ecYeastGEM_Osm (SysBioChalmers/workshops): Glycerolipid metabolism (part 4 of 7)
Organism: Saccharomyces cerevisiae S288C
731 reactions and 29 genes.

- diglyceride (1-16:1, 2-18:1) [endoplasmic reticulum membrane] + phosphatidylcholine (1-18:0, 2-16:1) [endoplasmic reticulum membrane] + 0.080221 prot_P40345 [cytoplasm] → triglyceride (1-16:1, 2-18:1, 3-16:1) [endoplasmic reticulum membrane] + 1-acylglycerophosphocholine (18:0) [endoplasmic reticulum membrane]. PC (1-18:0, 2-16:1) diacylglycerol (1-16:1, 2-18:1) acyltransferase, ER membrane (No1), encoded by LRO1 [YNR008W].
- triglyceride (1-16:1, 2-18:1, 3-18:1) [endoplasmic reticulum membrane] + 1-acylglycerophosphocholine (18:0) [endoplasmic reticulum membrane] + 0.080221 prot_P40345 [cytoplasm] → diglyceride (1-16:1, 2-18:1) [endoplasmic reticulum membrane] + phosphatidylcholine (1-18:0, 2-18:1) [endoplasmic reticulum membrane]. PC (1-18:0, 2-18:1) diacylglycerol (1-16:1, 2-18:1) acyltransferase, ER membrane (reversible) (No1), encoded by LRO1 [YNR008W].
- diglyceride (1-16:1, 2-18:1) [endoplasmic reticulum membrane] + phosphatidylcholine (1-18:1, 2-16:1) [endoplasmic reticulum membrane] + 0.080221 prot_P40345 [cytoplasm] → triglyceride (1-16:1, 2-18:1, 3-16:1) [endoplasmic reticulum membrane] + 1-acylglycerophosphocholine (18:1) [endoplasmic reticulum membrane]. PC (1-18:1, 2-16:1) diacylglycerol (1-16:1, 2-18:1) acyltransferase, ER membrane (No1), encoded by LRO1 [YNR008W].
- triglyceride (1-16:1, 2-18:1, 3-18:1) [endoplasmic reticulum membrane] + 1-acylglycerophosphocholine (18:1) [endoplasmic reticulum membrane] + 0.080221 prot_P40345 [cytoplasm] → diglyceride (1-16:1, 2-18:1) [endoplasmic reticulum membrane] + phosphatidylcholine (1-18:1, 2-18:1) [endoplasmic reticulum membrane]. PC (1-18:1, 2-18:1) diacylglycerol (1-16:1, 2-18:1) acyltransferase, ER membrane (reversible) (No1), encoded by LRO1 [YNR008W].
- diglyceride (1-16:1, 2-18:1) [endoplasmic reticulum membrane] + phosphatidylcholine (1-16:0, 2-18:1) [endoplasmic reticulum membrane] + 0.080221 prot_P40345 [cytoplasm] → triglyceride (1-16:1, 2-18:1, 3-18:1) [endoplasmic reticulum membrane] + 1-acylglycerophosphocholine (16:0) [endoplasmic reticulum membrane]. PC (1-16:0, 2-18:1) diacylglycerol (1-16:1, 2-18:1) acyltransferase, ER membrane (No1), encoded by LRO1 [YNR008W].
- triglyceride (1-16:1, 2-18:1, 3-18:1) [endoplasmic reticulum membrane] + 1-acylglycerophosphocholine (16:1) [endoplasmic reticulum membrane] + 0.080221 prot_P40345 [cytoplasm] → diglyceride (1-16:1, 2-18:1) [endoplasmic reticulum membrane] + phosphatidylcholine (1-16:1, 2-18:1) [endoplasmic reticulum membrane]. PC (1-16:1, 2-18:1) diacylglycerol (1-16:1, 2-18:1) acyltransferase, ER membrane (reversible) (No1), encoded by LRO1 [YNR008W].
- diglyceride (1-16:1, 2-18:1) [endoplasmic reticulum membrane] + phosphatidylcholine (1-16:1, 2-18:1) [endoplasmic reticulum membrane] + 0.080221 prot_P40345 [cytoplasm] → triglyceride (1-16:1, 2-18:1, 3-18:1) [endoplasmic reticulum membrane] + 1-acylglycerophosphocholine (16:1) [endoplasmic reticulum membrane]. PC (1-16:1, 2-18:1) diacylglycerol (1-16:1, 2-18:1) acyltransferase, ER membrane (No1), encoded by LRO1 [YNR008W].
- triglyceride (1-18:0, 2-18:1, 3-16:1) [endoplasmic reticulum membrane] + 1-acylglycerophosphocholine (16:1) [endoplasmic reticulum membrane] + 0.080221 prot_P40345 [cytoplasm] → diglyceride (1-18:0, 2-18:1) [endoplasmic reticulum membrane] + phosphatidylcholine (1-16:1, 2-16:1) [endoplasmic reticulum membrane]. PC (1-16:1, 2-16:1) diacylglycerol (1-18:0, 2-18:1) acyltransferase, ER membrane (reversible) (No1), encoded by LRO1 [YNR008W].
- palmitoyl-CoA + diglyceride (1-18:0, 2-18:1) → pmet_r_2373 in the endoplasmic reticulum membrane. diacylglycerol acyltransferase (1-18:0, 2-18:1, 3-16:0), ER membrane (arm), encoded by ARE1 [YCR048W] or ARE2 [YNR019W] or DGA1 [YOR245C].
- 2.69e-08 prot_P25628 [cytoplasm] + pmet_r_2373 [endoplasmic reticulum membrane] → CoA [endoplasmic reticulum membrane] + triglyceride (1-18:0, 2-18:1, 3-16:0) [endoplasmic reticulum membrane]. diacylglycerol acyltransferase (1-18:0, 2-18:1, 3-16:0), ER membrane (No1), encoded by ARE1 [YCR048W].
- 2.69e-08 prot_P53629 [cytoplasm] + pmet_r_2373 [endoplasmic reticulum membrane] → CoA [endoplasmic reticulum membrane] + triglyceride (1-18:0, 2-18:1, 3-16:0) [endoplasmic reticulum membrane]. diacylglycerol acyltransferase (1-18:0, 2-18:1, 3-16:0), ER membrane (No2), encoded by ARE2 [YNR019W].
- 0.00030193 prot_Q08650 [cytoplasm] + pmet_r_2373 [endoplasmic reticulum membrane] → CoA [endoplasmic reticulum membrane] + triglyceride (1-18:0, 2-18:1, 3-16:0) [endoplasmic reticulum membrane]. diacylglycerol acyltransferase (1-18:0, 2-18:1, 3-16:0), ER membrane (No3), encoded by DGA1 [YOR245C].
- palmitoleoyl-CoA(4-) + diglyceride (1-18:0, 2-18:1) → pmet_r_2381 in the endoplasmic reticulum membrane. diacylglycerol acyltransferase (1-18:0, 2-18:1, 3-16:1), ER membrane (arm), encoded by ARE1 [YCR048W] or ARE2 [YNR019W] or DGA1 [YOR245C].
- 2.69e-08 prot_P25628 [cytoplasm] + pmet_r_2381 [endoplasmic reticulum membrane] → CoA [endoplasmic reticulum membrane] + triglyceride (1-18:0, 2-18:1, 3-16:1) [endoplasmic reticulum membrane]. diacylglycerol acyltransferase (1-18:0, 2-18:1, 3-16:1), ER membrane (No1), encoded by ARE1 [YCR048W].
- triglyceride (1-18:0, 2-18:1, 3-16:1) [endoplasmic reticulum membrane] + 1-acylglycerophosphoethanolamine (16:0) [endoplasmic reticulum membrane] + 0.080221 prot_P40345 [cytoplasm] → diglyceride (1-18:0, 2-18:1) [endoplasmic reticulum membrane] + phosphatidylethanolamine (1-16:0, 2-16:1) [endoplasmic reticulum membrane]. PE (1-16:0, 2-16:1) diacylglycerol (1-18:0, 2-18:1) acyltransferase, ER membrane (reversible) (No1), encoded by LRO1 [YNR008W].
- stearoyl-CoA + diglyceride (1-18:0, 2-18:1) → pmet_r_2389 in the endoplasmic reticulum membrane. diacylglycerol acyltransferase (1-18:0, 2-18:1, 3-18:0), ER membrane (arm), encoded by ARE1 [YCR048W] or ARE2 [YNR019W] or DGA1 [YOR245C].
- 2.69e-08 prot_P25628 [cytoplasm] + pmet_r_2389 [endoplasmic reticulum membrane] → CoA [endoplasmic reticulum membrane] + triglyceride (1-18:0, 2-18:1, 3-18:0) [endoplasmic reticulum membrane]. diacylglycerol acyltransferase (1-18:0, 2-18:1, 3-18:0), ER membrane (No1), encoded by ARE1 [YCR048W].
- 2.69e-08 prot_P53629 [cytoplasm] + pmet_r_2389 [endoplasmic reticulum membrane] → CoA [endoplasmic reticulum membrane] + triglyceride (1-18:0, 2-18:1, 3-18:0) [endoplasmic reticulum membrane]. diacylglycerol acyltransferase (1-18:0, 2-18:1, 3-18:0), ER membrane (No2), encoded by ARE2 [YNR019W].
- 0.00030193 prot_Q08650 [cytoplasm] + pmet_r_2389 [endoplasmic reticulum membrane] → CoA [endoplasmic reticulum membrane] + triglyceride (1-18:0, 2-18:1, 3-18:0) [endoplasmic reticulum membrane]. diacylglycerol acyltransferase (1-18:0, 2-18:1, 3-18:0), ER membrane (No3), encoded by DGA1 [YOR245C].
- oleoyl-CoA + diglyceride (1-18:0, 2-18:1) → pmet_r_2397 in the endoplasmic reticulum membrane. diacylglycerol acyltransferase (1-18:0, 2-18:1, 3-18:1), ER membrane (arm), encoded by ARE1 [YCR048W] or ARE2 [YNR019W] or DGA1 [YOR245C].
- 2.69e-08 prot_P25628 [cytoplasm] + pmet_r_2397 [endoplasmic reticulum membrane] → CoA [endoplasmic reticulum membrane] + triglyceride (1-18:0, 2-18:1, 3-18:1) [endoplasmic reticulum membrane]. diacylglycerol acyltransferase (1-18:0, 2-18:1, 3-18:1), ER membrane (No1), encoded by ARE1 [YCR048W].
- triglyceride (1-18:0, 2-18:1, 3-18:1) [endoplasmic reticulum membrane] + 1-acylglycerophosphoethanolamine (16:0) [endoplasmic reticulum membrane] + 0.080221 prot_P40345 [cytoplasm] → diglyceride (1-18:0, 2-18:1) [endoplasmic reticulum membrane] + phosphatidylethanolamine (1-16:0, 2-18:1) [endoplasmic reticulum membrane]. PE (1-16:0, 2-18:1) diacylglycerol (1-18:0, 2-18:1) acyltransferase, ER membrane (reversible) (No1), encoded by LRO1 [YNR008W].
- diglyceride (1-18:0, 2-18:1) [endoplasmic reticulum membrane] + phosphatidylethanolamine (1-16:0, 2-16:1) [endoplasmic reticulum membrane] + 0.080221 prot_P40345 [cytoplasm] → triglyceride (1-18:0, 2-18:1, 3-16:1) [endoplasmic reticulum membrane] + 1-acylglycerophosphoethanolamine (16:0) [endoplasmic reticulum membrane]. PE (1-16:0, 2-16:1) diacylglycerol (1-18:0, 2-18:1) acyltransferase, ER membrane (No1), encoded by LRO1 [YNR008W].
- triglyceride (1-18:0, 2-18:1, 3-16:1) [endoplasmic reticulum membrane] + 1-acylglycerophosphoethanolamine (16:1) [endoplasmic reticulum membrane] + 0.080221 prot_P40345 [cytoplasm] → diglyceride (1-18:0, 2-18:1) [endoplasmic reticulum membrane] + phosphatidylethanolamine (1-16:1, 2-16:1) [endoplasmic reticulum membrane]. PE (1-16:1, 2-16:1) diacylglycerol (1-18:0, 2-18:1) acyltransferase, ER membrane (reversible) (No1), encoded by LRO1 [YNR008W].
- diglyceride (1-18:0, 2-18:1) [endoplasmic reticulum membrane] + phosphatidylethanolamine (1-16:1, 2-16:1) [endoplasmic reticulum membrane] + 0.080221 prot_P40345 [cytoplasm] → triglyceride (1-18:0, 2-18:1, 3-16:1) [endoplasmic reticulum membrane] + 1-acylglycerophosphoethanolamine (16:1) [endoplasmic reticulum membrane]. PE (1-16:1, 2-16:1) diacylglycerol (1-18:0, 2-18:1) acyltransferase, ER membrane (No1), encoded by LRO1 [YNR008W].
- triglyceride (1-18:0, 2-18:1, 3-16:1) [endoplasmic reticulum membrane] + 1-acylglycerophosphoethanolamine (18:0) [endoplasmic reticulum membrane] + 0.080221 prot_P40345 [cytoplasm] → diglyceride (1-18:0, 2-18:1) [endoplasmic reticulum membrane] + phosphatidylethanolamine (1-18:0, 2-16:1) [endoplasmic reticulum membrane]. PE (1-18:0, 2-16:1) diacylglycerol (1-18:0, 2-18:1) acyltransferase, ER membrane (reversible) (No1), encoded by LRO1 [YNR008W].
- diglyceride (1-18:0, 2-18:1) [endoplasmic reticulum membrane] + phosphatidylethanolamine (1-18:0, 2-16:1) [endoplasmic reticulum membrane] + 0.080221 prot_P40345 [cytoplasm] → triglyceride (1-18:0, 2-18:1, 3-16:1) [endoplasmic reticulum membrane] + 1-acylglycerophosphoethanolamine (18:0) [endoplasmic reticulum membrane]. PE (1-18:0, 2-16:1) diacylglycerol (1-18:0, 2-18:1) acyltransferase, ER membrane (No1), encoded by LRO1 [YNR008W].
- triglyceride (1-18:0, 2-18:1, 3-16:1) [endoplasmic reticulum membrane] + 1-acylglycerophosphoethanolamine (18:1) [endoplasmic reticulum membrane] + 0.080221 prot_P40345 [cytoplasm] → diglyceride (1-18:0, 2-18:1) [endoplasmic reticulum membrane] + phosphatidylethanolamine (1-18:1, 2-16:1) [endoplasmic reticulum membrane]. PE (1-18:1, 2-16:1) diacylglycerol (1-18:0, 2-18:1) acyltransferase, ER membrane (reversible) (No1), encoded by LRO1 [YNR008W].
- diglyceride (1-18:0, 2-18:1) [endoplasmic reticulum membrane] + phosphatidylethanolamine (1-18:1, 2-16:1) [endoplasmic reticulum membrane] + 0.080221 prot_P40345 [cytoplasm] → triglyceride (1-18:0, 2-18:1, 3-16:1) [endoplasmic reticulum membrane] + 1-acylglycerophosphoethanolamine (18:1) [endoplasmic reticulum membrane]. PE (1-18:1, 2-16:1) diacylglycerol (1-18:0, 2-18:1) acyltransferase, ER membrane (No1), encoded by LRO1 [YNR008W].
- triglyceride (1-18:0, 2-18:1, 3-16:1) [endoplasmic reticulum membrane] + 1-acylglycerophosphocholine (16:0) [endoplasmic reticulum membrane] + 0.080221 prot_P40345 [cytoplasm] → diglyceride (1-18:0, 2-18:1) [endoplasmic reticulum membrane] + phosphatidylcholine (1-16:0, 2-16:1) [endoplasmic reticulum membrane]. PC (1-16:0, 2-16:1) diacylglycerol (1-18:0, 2-18:1) acyltransferase, ER membrane (reversible) (No1), encoded by LRO1 [YNR008W].
- diglyceride (1-18:0, 2-18:1) [endoplasmic reticulum membrane] + phosphatidylethanolamine (1-16:0, 2-18:1) [endoplasmic reticulum membrane] + 0.080221 prot_P40345 [cytoplasm] → triglyceride (1-18:0, 2-18:1, 3-18:1) [endoplasmic reticulum membrane] + 1-acylglycerophosphoethanolamine (16:0) [endoplasmic reticulum membrane]. PE (1-16:0, 2-18:1) diacylglycerol (1-18:0, 2-18:1) acyltransferase, ER membrane (No1), encoded by LRO1 [YNR008W].
- triglyceride (1-18:0, 2-18:1, 3-18:1) [endoplasmic reticulum membrane] + 1-acylglycerophosphoethanolamine (16:1) [endoplasmic reticulum membrane] + 0.080221 prot_P40345 [cytoplasm] → diglyceride (1-18:0, 2-18:1) [endoplasmic reticulum membrane] + phosphatidylethanolamine (1-16:1, 2-18:1) [endoplasmic reticulum membrane]. PE (1-16:1, 2-18:1) diacylglycerol (1-18:0, 2-18:1) acyltransferase, ER membrane (reversible) (No1), encoded by LRO1 [YNR008W].
- diglyceride (1-18:0, 2-18:1) [endoplasmic reticulum membrane] + phosphatidylethanolamine (1-16:1, 2-18:1) [endoplasmic reticulum membrane] + 0.080221 prot_P40345 [cytoplasm] → triglyceride (1-18:0, 2-18:1, 3-18:1) [endoplasmic reticulum membrane] + 1-acylglycerophosphoethanolamine (16:1) [endoplasmic reticulum membrane]. PE (1-16:1, 2-18:1) diacylglycerol (1-18:0, 2-18:1) acyltransferase, ER membrane (No1), encoded by LRO1 [YNR008W].
- triglyceride (1-18:0, 2-18:1, 3-18:1) [endoplasmic reticulum membrane] + 1-acylglycerophosphoethanolamine (18:0) [endoplasmic reticulum membrane] + 0.080221 prot_P40345 [cytoplasm] → diglyceride (1-18:0, 2-18:1) [endoplasmic reticulum membrane] + phosphatidylethanolamine (1-18:0, 2-18:1) [endoplasmic reticulum membrane]. PE (1-18:0, 2-18:1) diacylglycerol (1-18:0, 2-18:1) acyltransferase, ER membrane (reversible) (No1), encoded by LRO1 [YNR008W].
- diglyceride (1-18:0, 2-18:1) [endoplasmic reticulum membrane] + phosphatidylethanolamine (1-18:0, 2-18:1) [endoplasmic reticulum membrane] + 0.080221 prot_P40345 [cytoplasm] → triglyceride (1-18:0, 2-18:1, 3-18:1) [endoplasmic reticulum membrane] + 1-acylglycerophosphoethanolamine (18:0) [endoplasmic reticulum membrane]. PE (1-18:0, 2-18:1) diacylglycerol (1-18:0, 2-18:1) acyltransferase, ER membrane (No1), encoded by LRO1 [YNR008W].
- triglyceride (1-18:0, 2-18:1, 3-18:1) [endoplasmic reticulum membrane] + 1-acylglycerophosphoethanolamine (18:1) [endoplasmic reticulum membrane] + 0.080221 prot_P40345 [cytoplasm] → diglyceride (1-18:0, 2-18:1) [endoplasmic reticulum membrane] + phosphatidylethanolamine (1-18:1, 2-18:1) [endoplasmic reticulum membrane]. PE (1-18:1, 2-18:1) diacylglycerol (1-18:0, 2-18:1) acyltransferase, ER membrane (reversible) (No1), encoded by LRO1 [YNR008W].
- diglyceride (1-18:0, 2-18:1) [endoplasmic reticulum membrane] + phosphatidylethanolamine (1-18:1, 2-18:1) [endoplasmic reticulum membrane] + 0.080221 prot_P40345 [cytoplasm] → triglyceride (1-18:0, 2-18:1, 3-18:1) [endoplasmic reticulum membrane] + 1-acylglycerophosphoethanolamine (18:1) [endoplasmic reticulum membrane]. PE (1-18:1, 2-18:1) diacylglycerol (1-18:0, 2-18:1) acyltransferase, ER membrane (No1), encoded by LRO1 [YNR008W].
- triglyceride (1-18:0, 2-18:1, 3-18:1) [endoplasmic reticulum membrane] + 1-acylglycerophosphocholine (16:0) [endoplasmic reticulum membrane] + 0.080221 prot_P40345 [cytoplasm] → diglyceride (1-18:0, 2-18:1) [endoplasmic reticulum membrane] + phosphatidylcholine (1-16:0, 2-18:1) [endoplasmic reticulum membrane]. PC (1-16:0, 2-18:1) diacylglycerol (1-18:0, 2-18:1) acyltransferase, ER membrane (reversible) (No1), encoded by LRO1 [YNR008W].
- diglyceride (1-18:0, 2-18:1) [endoplasmic reticulum membrane] + phosphatidylcholine (1-16:0, 2-16:1) [endoplasmic reticulum membrane] + 0.080221 prot_P40345 [cytoplasm] → triglyceride (1-18:0, 2-18:1, 3-16:1) [endoplasmic reticulum membrane] + 1-acylglycerophosphocholine (16:0) [endoplasmic reticulum membrane]. PC (1-16:0, 2-16:1) diacylglycerol (1-18:0, 2-18:1) acyltransferase, ER membrane (No1), encoded by LRO1 [YNR008W].
- triglyceride (1-18:0, 2-18:1, 3-16:1) [endoplasmic reticulum membrane] + 1-acylglycerophosphocholine (18:0) [endoplasmic reticulum membrane] + 0.080221 prot_P40345 [cytoplasm] → diglyceride (1-18:0, 2-18:1) [endoplasmic reticulum membrane] + phosphatidylcholine (1-18:0, 2-16:1) [endoplasmic reticulum membrane]. PC (1-18:0, 2-16:1) diacylglycerol (1-18:0, 2-18:1) acyltransferase, ER membrane (reversible) (No1), encoded by LRO1 [YNR008W].
- diglyceride (1-18:0, 2-18:1) [endoplasmic reticulum membrane] + phosphatidylcholine (1-16:1, 2-16:1) [endoplasmic reticulum membrane] + 0.080221 prot_P40345 [cytoplasm] → triglyceride (1-18:0, 2-18:1, 3-16:1) [endoplasmic reticulum membrane] + 1-acylglycerophosphocholine (16:1) [endoplasmic reticulum membrane]. PC (1-16:1, 2-16:1) diacylglycerol (1-18:0, 2-18:1) acyltransferase, ER membrane (No1), encoded by LRO1 [YNR008W].
- triglyceride (1-18:0, 2-18:1, 3-16:1) [endoplasmic reticulum membrane] + 1-acylglycerophosphocholine (18:1) [endoplasmic reticulum membrane] + 0.080221 prot_P40345 [cytoplasm] → diglyceride (1-18:0, 2-18:1) [endoplasmic reticulum membrane] + phosphatidylcholine (1-18:1, 2-16:1) [endoplasmic reticulum membrane]. PC (1-18:1, 2-16:1) diacylglycerol (1-18:0, 2-18:1) acyltransferase, ER membrane (reversible) (No1), encoded by LRO1 [YNR008W].
- diglyceride (1-18:0, 2-18:1) [endoplasmic reticulum membrane] + phosphatidylcholine (1-18:0, 2-16:1) [endoplasmic reticulum membrane] + 0.080221 prot_P40345 [cytoplasm] → triglyceride (1-18:0, 2-18:1, 3-16:1) [endoplasmic reticulum membrane] + 1-acylglycerophosphocholine (18:0) [endoplasmic reticulum membrane]. PC (1-18:0, 2-16:1) diacylglycerol (1-18:0, 2-18:1) acyltransferase, ER membrane (No1), encoded by LRO1 [YNR008W].
- triglyceride (1-18:0, 2-18:1, 3-18:1) [endoplasmic reticulum membrane] + 1-acylglycerophosphocholine (18:0) [endoplasmic reticulum membrane] + 0.080221 prot_P40345 [cytoplasm] → diglyceride (1-18:0, 2-18:1) [endoplasmic reticulum membrane] + phosphatidylcholine (1-18:0, 2-18:1) [endoplasmic reticulum membrane]. PC (1-18:0, 2-18:1) diacylglycerol (1-18:0, 2-18:1) acyltransferase, ER membrane (reversible) (No1), encoded by LRO1 [YNR008W].
- diglyceride (1-18:0, 2-18:1) [endoplasmic reticulum membrane] + phosphatidylcholine (1-18:1, 2-16:1) [endoplasmic reticulum membrane] + 0.080221 prot_P40345 [cytoplasm] → triglyceride (1-18:0, 2-18:1, 3-16:1) [endoplasmic reticulum membrane] + 1-acylglycerophosphocholine (18:1) [endoplasmic reticulum membrane]. PC (1-18:1, 2-16:1) diacylglycerol (1-18:0, 2-18:1) acyltransferase, ER membrane (No1), encoded by LRO1 [YNR008W].
- triglyceride (1-18:0, 2-18:1, 3-18:1) [endoplasmic reticulum membrane] + 1-acylglycerophosphocholine (18:1) [endoplasmic reticulum membrane] + 0.080221 prot_P40345 [cytoplasm] → diglyceride (1-18:0, 2-18:1) [endoplasmic reticulum membrane] + phosphatidylcholine (1-18:1, 2-18:1) [endoplasmic reticulum membrane]. PC (1-18:1, 2-18:1) diacylglycerol (1-18:0, 2-18:1) acyltransferase, ER membrane (reversible) (No1), encoded by LRO1 [YNR008W].
- diglyceride (1-18:0, 2-18:1) [endoplasmic reticulum membrane] + phosphatidylcholine (1-16:0, 2-18:1) [endoplasmic reticulum membrane] + 0.080221 prot_P40345 [cytoplasm] → triglyceride (1-18:0, 2-18:1, 3-18:1) [endoplasmic reticulum membrane] + 1-acylglycerophosphocholine (16:0) [endoplasmic reticulum membrane]. PC (1-16:0, 2-18:1) diacylglycerol (1-18:0, 2-18:1) acyltransferase, ER membrane (No1), encoded by LRO1 [YNR008W].
- triglyceride (1-18:0, 2-18:1, 3-18:1) [endoplasmic reticulum membrane] + 1-acylglycerophosphocholine (16:1) [endoplasmic reticulum membrane] + 0.080221 prot_P40345 [cytoplasm] → diglyceride (1-18:0, 2-18:1) [endoplasmic reticulum membrane] + phosphatidylcholine (1-16:1, 2-18:1) [endoplasmic reticulum membrane]. PC (1-16:1, 2-18:1) diacylglycerol (1-18:0, 2-18:1) acyltransferase, ER membrane (reversible) (No1), encoded by LRO1 [YNR008W].
- diglyceride (1-18:0, 2-18:1) [endoplasmic reticulum membrane] + phosphatidylcholine (1-16:1, 2-18:1) [endoplasmic reticulum membrane] + 0.080221 prot_P40345 [cytoplasm] → triglyceride (1-18:0, 2-18:1, 3-18:1) [endoplasmic reticulum membrane] + 1-acylglycerophosphocholine (16:1) [endoplasmic reticulum membrane]. PC (1-16:1, 2-18:1) diacylglycerol (1-18:0, 2-18:1) acyltransferase, ER membrane (No1), encoded by LRO1 [YNR008W].
- triglyceride (1-18:1, 2-18:1, 3-16:1) [endoplasmic reticulum membrane] + 1-acylglycerophosphocholine (16:1) [endoplasmic reticulum membrane] + 0.080221 prot_P40345 [cytoplasm] → diglyceride (1-18:1, 2-18:1) [endoplasmic reticulum membrane] + phosphatidylcholine (1-16:1, 2-16:1) [endoplasmic reticulum membrane]. PC (1-16:1, 2-16:1) diacylglycerol (1-18:1, 2-18:1) acyltransferase, ER membrane (reversible) (No1), encoded by LRO1 [YNR008W].
- palmitoyl-CoA + diglyceride (1-18:1, 2-18:1) → pmet_r_2375 in the endoplasmic reticulum membrane. diacylglycerol acyltransferase (1-18:1, 2-18:1, 3-16:0), ER membrane (arm), encoded by ARE1 [YCR048W] or ARE2 [YNR019W] or DGA1 [YOR245C].
- 2.69e-08 prot_P25628 [cytoplasm] + pmet_r_2375 [endoplasmic reticulum membrane] → CoA [endoplasmic reticulum membrane] + triglyceride (1-18:1, 2-18:1, 3-16:0) [endoplasmic reticulum membrane]. diacylglycerol acyltransferase (1-18:1, 2-18:1, 3-16:0), ER membrane (No1), encoded by ARE1 [YCR048W].
- 2.69e-08 prot_P53629 [cytoplasm] + pmet_r_2375 [endoplasmic reticulum membrane] → CoA [endoplasmic reticulum membrane] + triglyceride (1-18:1, 2-18:1, 3-16:0) [endoplasmic reticulum membrane]. diacylglycerol acyltransferase (1-18:1, 2-18:1, 3-16:0), ER membrane (No2), encoded by ARE2 [YNR019W].
- 0.00030193 prot_Q08650 [cytoplasm] + pmet_r_2375 [endoplasmic reticulum membrane] → CoA [endoplasmic reticulum membrane] + triglyceride (1-18:1, 2-18:1, 3-16:0) [endoplasmic reticulum membrane]. diacylglycerol acyltransferase (1-18:1, 2-18:1, 3-16:0), ER membrane (No3), encoded by DGA1 [YOR245C].
- palmitoleoyl-CoA(4-) + diglyceride (1-18:1, 2-18:1) → pmet_r_2383 in the endoplasmic reticulum membrane. diacylglycerol acyltransferase (1-18:1, 2-18:1, 3-16:1), ER membrane (arm), encoded by ARE1 [YCR048W] or ARE2 [YNR019W] or DGA1 [YOR245C].
- 2.69e-08 prot_P25628 [cytoplasm] + pmet_r_2383 [endoplasmic reticulum membrane] → CoA [endoplasmic reticulum membrane] + triglyceride (1-18:1, 2-18:1, 3-16:1) [endoplasmic reticulum membrane]. diacylglycerol acyltransferase (1-18:1, 2-18:1, 3-16:1), ER membrane (No1), encoded by ARE1 [YCR048W].
- triglyceride (1-18:1, 2-18:1, 3-16:1) [endoplasmic reticulum membrane] + 1-acylglycerophosphoethanolamine (16:0) [endoplasmic reticulum membrane] + 0.080221 prot_P40345 [cytoplasm] → diglyceride (1-18:1, 2-18:1) [endoplasmic reticulum membrane] + phosphatidylethanolamine (1-16:0, 2-16:1) [endoplasmic reticulum membrane]. PE (1-16:0, 2-16:1) diacylglycerol (1-18:1, 2-18:1) acyltransferase, ER membrane (reversible) (No1), encoded by LRO1 [YNR008W].
- stearoyl-CoA + diglyceride (1-18:1, 2-18:1) → pmet_r_2391 in the endoplasmic reticulum membrane. diacylglycerol acyltransferase (1-18:1, 2-18:1, 3-18:0), ER membrane (arm), encoded by ARE1 [YCR048W] or ARE2 [YNR019W] or DGA1 [YOR245C].
- 2.69e-08 prot_P25628 [cytoplasm] + pmet_r_2391 [endoplasmic reticulum membrane] → CoA [endoplasmic reticulum membrane] + triglyceride (1-18:1, 2-18:1, 3-18:0) [endoplasmic reticulum membrane]. diacylglycerol acyltransferase (1-18:1, 2-18:1, 3-18:0), ER membrane (No1), encoded by ARE1 [YCR048W].
- 2.69e-08 prot_P53629 [cytoplasm] + pmet_r_2391 [endoplasmic reticulum membrane] → CoA [endoplasmic reticulum membrane] + triglyceride (1-18:1, 2-18:1, 3-18:0) [endoplasmic reticulum membrane]. diacylglycerol acyltransferase (1-18:1, 2-18:1, 3-18:0), ER membrane (No2), encoded by ARE2 [YNR019W].
- 0.00030193 prot_Q08650 [cytoplasm] + pmet_r_2391 [endoplasmic reticulum membrane] → CoA [endoplasmic reticulum membrane] + triglyceride (1-18:1, 2-18:1, 3-18:0) [endoplasmic reticulum membrane]. diacylglycerol acyltransferase (1-18:1, 2-18:1, 3-18:0), ER membrane (No3), encoded by DGA1 [YOR245C].
- oleoyl-CoA + diglyceride (1-18:1, 2-18:1) → pmet_r_2399 in the endoplasmic reticulum membrane. diacylglycerol acyltransferase (1-18:1, 2-18:1, 3-18:1), ER membrane (arm), encoded by ARE1 [YCR048W] or ARE2 [YNR019W] or DGA1 [YOR245C].
- 2.69e-08 prot_P25628 [cytoplasm] + pmet_r_2399 [endoplasmic reticulum membrane] → CoA [endoplasmic reticulum membrane] + triglyceride (1-18:1, 2-18:1, 3-18:1) [endoplasmic reticulum membrane]. diacylglycerol acyltransferase (1-18:1, 2-18:1, 3-18:1), ER membrane (No1), encoded by ARE1 [YCR048W].
- triglyceride (1-18:1, 2-18:1, 3-18:1) [endoplasmic reticulum membrane] + 1-acylglycerophosphoethanolamine (16:0) [endoplasmic reticulum membrane] + 0.080221 prot_P40345 [cytoplasm] → diglyceride (1-18:1, 2-18:1) [endoplasmic reticulum membrane] + phosphatidylethanolamine (1-16:0, 2-18:1) [endoplasmic reticulum membrane]. PE (1-16:0, 2-18:1) diacylglycerol (1-18:1, 2-18:1) acyltransferase, ER membrane (reversible) (No1), encoded by LRO1 [YNR008W].
- diglyceride (1-18:1, 2-18:1) [endoplasmic reticulum membrane] + phosphatidylethanolamine (1-16:0, 2-16:1) [endoplasmic reticulum membrane] + 0.080221 prot_P40345 [cytoplasm] → triglyceride (1-18:1, 2-18:1, 3-16:1) [endoplasmic reticulum membrane] + 1-acylglycerophosphoethanolamine (16:0) [endoplasmic reticulum membrane]. PE (1-16:0, 2-16:1) diacylglycerol (1-18:1, 2-18:1) acyltransferase, ER membrane (No1), encoded by LRO1 [YNR008W].
- triglyceride (1-18:1, 2-18:1, 3-16:1) [endoplasmic reticulum membrane] + 1-acylglycerophosphoethanolamine (16:1) [endoplasmic reticulum membrane] + 0.080221 prot_P40345 [cytoplasm] → diglyceride (1-18:1, 2-18:1) [endoplasmic reticulum membrane] + phosphatidylethanolamine (1-16:1, 2-16:1) [endoplasmic reticulum membrane]. PE (1-16:1, 2-16:1) diacylglycerol (1-18:1, 2-18:1) acyltransferase, ER membrane (reversible) (No1), encoded by LRO1 [YNR008W].
- diglyceride (1-18:1, 2-18:1) [endoplasmic reticulum membrane] + phosphatidylethanolamine (1-16:1, 2-16:1) [endoplasmic reticulum membrane] + 0.080221 prot_P40345 [cytoplasm] → triglyceride (1-18:1, 2-18:1, 3-16:1) [endoplasmic reticulum membrane] + 1-acylglycerophosphoethanolamine (16:1) [endoplasmic reticulum membrane]. PE (1-16:1, 2-16:1) diacylglycerol (1-18:1, 2-18:1) acyltransferase, ER membrane (No1), encoded by LRO1 [YNR008W].
- triglyceride (1-18:1, 2-18:1, 3-16:1) [endoplasmic reticulum membrane] + 1-acylglycerophosphoethanolamine (18:0) [endoplasmic reticulum membrane] + 0.080221 prot_P40345 [cytoplasm] → diglyceride (1-18:1, 2-18:1) [endoplasmic reticulum membrane] + phosphatidylethanolamine (1-18:0, 2-16:1) [endoplasmic reticulum membrane]. PE (1-18:0, 2-16:1) diacylglycerol (1-18:1, 2-18:1) acyltransferase, ER membrane (reversible) (No1), encoded by LRO1 [YNR008W].
- diglyceride (1-18:1, 2-18:1) [endoplasmic reticulum membrane] + phosphatidylethanolamine (1-18:0, 2-16:1) [endoplasmic reticulum membrane] + 0.080221 prot_P40345 [cytoplasm] → triglyceride (1-18:1, 2-18:1, 3-16:1) [endoplasmic reticulum membrane] + 1-acylglycerophosphoethanolamine (18:0) [endoplasmic reticulum membrane]. PE (1-18:0, 2-16:1) diacylglycerol (1-18:1, 2-18:1) acyltransferase, ER membrane (No1), encoded by LRO1 [YNR008W].
- triglyceride (1-18:1, 2-18:1, 3-16:1) [endoplasmic reticulum membrane] + 1-acylglycerophosphoethanolamine (18:1) [endoplasmic reticulum membrane] + 0.080221 prot_P40345 [cytoplasm] → diglyceride (1-18:1, 2-18:1) [endoplasmic reticulum membrane] + phosphatidylethanolamine (1-18:1, 2-16:1) [endoplasmic reticulum membrane]. PE (1-18:1, 2-16:1) diacylglycerol (1-18:1, 2-18:1) acyltransferase, ER membrane (reversible) (No1), encoded by LRO1 [YNR008W].
- diglyceride (1-18:1, 2-18:1) [endoplasmic reticulum membrane] + phosphatidylethanolamine (1-18:1, 2-16:1) [endoplasmic reticulum membrane] + 0.080221 prot_P40345 [cytoplasm] → triglyceride (1-18:1, 2-18:1, 3-16:1) [endoplasmic reticulum membrane] + 1-acylglycerophosphoethanolamine (18:1) [endoplasmic reticulum membrane]. PE (1-18:1, 2-16:1) diacylglycerol (1-18:1, 2-18:1) acyltransferase, ER membrane (No1), encoded by LRO1 [YNR008W].
- triglyceride (1-18:1, 2-18:1, 3-16:1) [endoplasmic reticulum membrane] + 1-acylglycerophosphocholine (16:0) [endoplasmic reticulum membrane] + 0.080221 prot_P40345 [cytoplasm] → diglyceride (1-18:1, 2-18:1) [endoplasmic reticulum membrane] + phosphatidylcholine (1-16:0, 2-16:1) [endoplasmic reticulum membrane]. PC (1-16:0, 2-16:1) diacylglycerol (1-18:1, 2-18:1) acyltransferase, ER membrane (reversible) (No1), encoded by LRO1 [YNR008W].
- diglyceride (1-18:1, 2-18:1) [endoplasmic reticulum membrane] + phosphatidylethanolamine (1-16:0, 2-18:1) [endoplasmic reticulum membrane] + 0.080221 prot_P40345 [cytoplasm] → triglyceride (1-18:1, 2-18:1, 3-18:1) [endoplasmic reticulum membrane] + 1-acylglycerophosphoethanolamine (16:0) [endoplasmic reticulum membrane]. PE (1-16:0, 2-18:1) diacylglycerol (1-18:1, 2-18:1) acyltransferase, ER membrane (No1), encoded by LRO1 [YNR008W].
- triglyceride (1-18:1, 2-18:1, 3-18:1) [endoplasmic reticulum membrane] + 1-acylglycerophosphoethanolamine (16:1) [endoplasmic reticulum membrane] + 0.080221 prot_P40345 [cytoplasm] → diglyceride (1-18:1, 2-18:1) [endoplasmic reticulum membrane] + phosphatidylethanolamine (1-16:1, 2-18:1) [endoplasmic reticulum membrane]. PE (1-16:1, 2-18:1) diacylglycerol (1-18:1, 2-18:1) acyltransferase, ER membrane (reversible) (No1), encoded by LRO1 [YNR008W].
- diglyceride (1-18:1, 2-18:1) [endoplasmic reticulum membrane] + phosphatidylethanolamine (1-16:1, 2-18:1) [endoplasmic reticulum membrane] + 0.080221 prot_P40345 [cytoplasm] → triglyceride (1-18:1, 2-18:1, 3-18:1) [endoplasmic reticulum membrane] + 1-acylglycerophosphoethanolamine (16:1) [endoplasmic reticulum membrane]. PE (1-16:1, 2-18:1) diacylglycerol (1-18:1, 2-18:1) acyltransferase, ER membrane (No1), encoded by LRO1 [YNR008W].
- triglyceride (1-18:1, 2-18:1, 3-18:1) [endoplasmic reticulum membrane] + 1-acylglycerophosphoethanolamine (18:0) [endoplasmic reticulum membrane] + 0.080221 prot_P40345 [cytoplasm] → diglyceride (1-18:1, 2-18:1) [endoplasmic reticulum membrane] + phosphatidylethanolamine (1-18:0, 2-18:1) [endoplasmic reticulum membrane]. PE (1-18:0, 2-18:1) diacylglycerol (1-18:1, 2-18:1) acyltransferase, ER membrane (reversible) (No1), encoded by LRO1 [YNR008W].
- diglyceride (1-18:1, 2-18:1) [endoplasmic reticulum membrane] + phosphatidylethanolamine (1-18:0, 2-18:1) [endoplasmic reticulum membrane] + 0.080221 prot_P40345 [cytoplasm] → triglyceride (1-18:1, 2-18:1, 3-18:1) [endoplasmic reticulum membrane] + 1-acylglycerophosphoethanolamine (18:0) [endoplasmic reticulum membrane]. PE (1-18:0, 2-18:1) diacylglycerol (1-18:1, 2-18:1) acyltransferase, ER membrane (No1), encoded by LRO1 [YNR008W].
- triglyceride (1-18:1, 2-18:1, 3-18:1) [endoplasmic reticulum membrane] + 1-acylglycerophosphoethanolamine (18:1) [endoplasmic reticulum membrane] + 0.080221 prot_P40345 [cytoplasm] → diglyceride (1-18:1, 2-18:1) [endoplasmic reticulum membrane] + phosphatidylethanolamine (1-18:1, 2-18:1) [endoplasmic reticulum membrane]. PE (1-18:1, 2-18:1) diacylglycerol (1-18:1, 2-18:1) acyltransferase, ER membrane (reversible) (No1), encoded by LRO1 [YNR008W].
- diglyceride (1-18:1, 2-18:1) [endoplasmic reticulum membrane] + phosphatidylethanolamine (1-18:1, 2-18:1) [endoplasmic reticulum membrane] + 0.080221 prot_P40345 [cytoplasm] → triglyceride (1-18:1, 2-18:1, 3-18:1) [endoplasmic reticulum membrane] + 1-acylglycerophosphoethanolamine (18:1) [endoplasmic reticulum membrane]. PE (1-18:1, 2-18:1) diacylglycerol (1-18:1, 2-18:1) acyltransferase, ER membrane (No1), encoded by LRO1 [YNR008W].
- triglyceride (1-18:1, 2-18:1, 3-18:1) [endoplasmic reticulum membrane] + 1-acylglycerophosphocholine (16:0) [endoplasmic reticulum membrane] + 0.080221 prot_P40345 [cytoplasm] → diglyceride (1-18:1, 2-18:1) [endoplasmic reticulum membrane] + phosphatidylcholine (1-16:0, 2-18:1) [endoplasmic reticulum membrane]. PC (1-16:0, 2-18:1) diacylglycerol (1-18:1, 2-18:1) acyltransferase, ER membrane (reversible) (No1), encoded by LRO1 [YNR008W].
- diglyceride (1-18:1, 2-18:1) [endoplasmic reticulum membrane] + phosphatidylcholine (1-16:0, 2-16:1) [endoplasmic reticulum membrane] + 0.080221 prot_P40345 [cytoplasm] → triglyceride (1-18:1, 2-18:1, 3-16:1) [endoplasmic reticulum membrane] + 1-acylglycerophosphocholine (16:0) [endoplasmic reticulum membrane]. PC (1-16:0, 2-16:1) diacylglycerol (1-18:1, 2-18:1) acyltransferase, ER membrane (No1), encoded by LRO1 [YNR008W].
- triglyceride (1-18:1, 2-18:1, 3-16:1) [endoplasmic reticulum membrane] + 1-acylglycerophosphocholine (18:0) [endoplasmic reticulum membrane] + 0.080221 prot_P40345 [cytoplasm] → diglyceride (1-18:1, 2-18:1) [endoplasmic reticulum membrane] + phosphatidylcholine (1-18:0, 2-16:1) [endoplasmic reticulum membrane]. PC (1-18:0, 2-16:1) diacylglycerol (1-18:1, 2-18:1) acyltransferase, ER membrane (reversible) (No1), encoded by LRO1 [YNR008W].
- diglyceride (1-18:1, 2-18:1) [endoplasmic reticulum membrane] + phosphatidylcholine (1-16:1, 2-16:1) [endoplasmic reticulum membrane] + 0.080221 prot_P40345 [cytoplasm] → triglyceride (1-18:1, 2-18:1, 3-16:1) [endoplasmic reticulum membrane] + 1-acylglycerophosphocholine (16:1) [endoplasmic reticulum membrane]. PC (1-16:1, 2-16:1) diacylglycerol (1-18:1, 2-18:1) acyltransferase, ER membrane (No1), encoded by LRO1 [YNR008W].
- triglyceride (1-18:1, 2-18:1, 3-16:1) [endoplasmic reticulum membrane] + 1-acylglycerophosphocholine (18:1) [endoplasmic reticulum membrane] + 0.080221 prot_P40345 [cytoplasm] → diglyceride (1-18:1, 2-18:1) [endoplasmic reticulum membrane] + phosphatidylcholine (1-18:1, 2-16:1) [endoplasmic reticulum membrane]. PC (1-18:1, 2-16:1) diacylglycerol (1-18:1, 2-18:1) acyltransferase, ER membrane (reversible) (No1), encoded by LRO1 [YNR008W].
- diglyceride (1-18:1, 2-18:1) [endoplasmic reticulum membrane] + phosphatidylcholine (1-18:0, 2-16:1) [endoplasmic reticulum membrane] + 0.080221 prot_P40345 [cytoplasm] → triglyceride (1-18:1, 2-18:1, 3-16:1) [endoplasmic reticulum membrane] + 1-acylglycerophosphocholine (18:0) [endoplasmic reticulum membrane]. PC (1-18:0, 2-16:1) diacylglycerol (1-18:1, 2-18:1) acyltransferase, ER membrane (No1), encoded by LRO1 [YNR008W].
- triglyceride (1-18:1, 2-18:1, 3-18:1) [endoplasmic reticulum membrane] + 1-acylglycerophosphocholine (18:0) [endoplasmic reticulum membrane] + 0.080221 prot_P40345 [cytoplasm] → diglyceride (1-18:1, 2-18:1) [endoplasmic reticulum membrane] + phosphatidylcholine (1-18:0, 2-18:1) [endoplasmic reticulum membrane]. PC (1-18:0, 2-18:1) diacylglycerol (1-18:1, 2-18:1) acyltransferase, ER membrane (reversible) (No1), encoded by LRO1 [YNR008W].
- diglyceride (1-18:1, 2-18:1) [endoplasmic reticulum membrane] + phosphatidylcholine (1-18:1, 2-16:1) [endoplasmic reticulum membrane] + 0.080221 prot_P40345 [cytoplasm] → triglyceride (1-18:1, 2-18:1, 3-16:1) [endoplasmic reticulum membrane] + 1-acylglycerophosphocholine (18:1) [endoplasmic reticulum membrane]. PC (1-18:1, 2-16:1) diacylglycerol (1-18:1, 2-18:1) acyltransferase, ER membrane (No1), encoded by LRO1 [YNR008W].